De Novo Triacylglycerol Biosynthesis TG(a-25:0/i-19:0/22:0) (SMP0163490)

Organism: Bos taurus
Category: Metabolite Pathway / Metabolic
Propagated by homology from SMP0039472

Reactions among these elements:
1. Dihydroxyacetone phosphate + NADH => Glycerol 3-phosphate + NAD; catalysed by Glycerol-3-phosphate dehydrogenase [NAD(+)], cytoplasmic (GPD1)
2. Anteisopentacosanoyl-CoA + Glycerol 3-phosphate => Coenzyme A + LysoPA(a-25:0/0:0); catalysed by Glycerol-3-phosphate acyltransferase (GNPAT)
3. LysoPA(a-25:0/0:0) + Isononadecanoyl-CoA => Coenzyme A + PA(a-25:0/i-19:0); catalysed by 1-Acyl-sn-glycerol-3-phosphate acyltransferase (AGPAT1)
4. PA(a-25:0/i-19:0) + Water => DG(a-25:0/i-19:0/0:0) + Phosphate; catalysed by Phosphatidate phosphatase
5. DG(a-25:0/i-19:0/0:0) + Docosanoyl-CoA => TG(a-25:0/i-19:0/22:0) + Coenzyme A; catalysed by Diacylglycerol O-acyltransferase

Proteins:
Glycerol-3-phosphate dehydrogenase [NAD(+)], cytoplasmic (GPD1, Q5EA88)

Metabolites:
Anteisopentacosanoyl-CoA; Coenzyme A; DG(a-25:0/i-19:0/0:0); Dihydroxyacetone phosphate; Docosanoyl-CoA; Glycerol 3-phosphate; Hydrogen Ion; Isononadecanoyl-CoA; LysoPA(a-25:0/0:0); NAD; NADH; PA(a-25:0/i-19:0); Phosphate; TG(a-25:0/i-19:0/22:0); Water

Summary:
A triglyceride (TG, triacylglycerol, TAG, or triacylglyceride) is an ester derived from glycerol and three fatty acids. Triglycerides are the main constituents of body fat in humans and other animals, as well as vegetable fat. They are also present in the blood to enable the bidirectional transference of adipose fat and blood glucose from the liver, and are a major component of human skin oils. (Wikipedia) De novo biosynthesis of triglycerides is also known as the phosphatidic acid pathway, and it is mainly associated with the liver and adipose tissue. All membrane-localized enzymes are coloured dark green in the image. First, dihydroxyacetone phosphate (or glycerone phosphate) from glycolysis is used by the cytosolic enzyme glycerol-3-phosphate dehydrogenase [NAD(+)] to synthesize sn-glycerol 3-phosphate. Second, the mitochondrial outer membrane enzyme glycerol-3-phosphate acyltransferase esterifies an acyl-group to the sn-1 position of sn-glycerol 3-phosphate to form 1-acyl-sn-glycerol 3-phosphate (lysophosphatidic acid or LPA). The next three steps are localized to the endoplasmic reticulum membrane. The enzyme 1-acyl-sn-glycerol-3-phosphate acyltransferase converts LPA into phosphatidic acid (1,2-diacyl-sn-glycerol 3-phosphate) by esterifying an acyl-group to the sn-2 position of the glycerol backbone. Next, magnesium-dependent phosphatidate phosphatase catalyzes the conversion of phosphatidic acid into diacylglycerol. Last, the enzyme diacylglycerol O-acyltransferase synthesizes triacylglycerol from diacylglycerol and a fatty acyl-CoA.

References:
PMID 16305752, PMID 16276094, PMID 11860120, PMID 19393038, PMID 11827942, PMID 12077321